One subsystem of AGORA 1.03 Trabulsiella guamensis ATCC 49490, a genome-scale metabolic model of Trabulsiella guamensis ATCC 49490: 18 reactions and 22 genes.

reaction | equation | compartment | EC | gene rule | PMID
L-fuculose 1-phosphate aldolase | L-Fuculose 1-phosphate <-> Dihydroxyacetone phosphate + (S)-lactaldehyde | cytosol | 4.1.2.17 | g.244739.CDS.1708 | -
D-Fructose 1-Phosphate D-Glyceraldehyde-3-Phosphate-Lyase | D-Fructose 1-phosphate <-> Dihydroxyacetone phosphate + D-Glyceraldehyde | cytosol | 4.1.2.13 | g.244739.CDS.2513 | -
Rhamnulose-1-phosphate aldolase | L-Rhamnulose 1-phosphate <-> Dihydroxyacetone phosphate + (S)-lactaldehyde | cytosol | 4.1.2.19 | g.244739.CDS.4296 | -
Triokinase | ATP + D-Glyceraldehyde -> ADP + Glyceraldehyde 3-phosphate + H+ | cytosol | 2.7.1.28 | g.244739.CDS.1001 or g.244739.CDS.2929 | -
Fucokinase | ATP + L-fucose -> ADP + L-Fucose 1-phosphate + H+ | cytosol | 2.7.1.52 | g.244739.CDS.1931 | -
Hexokinase (D-Mannose:ATP) | ATP + D-Mannose -> ADP + H+ + D-Mannose 6-phosphate | cytosol | 2.7.1.1, 2.7.1.7 | - | -
Mannose-6-Phosphate Isomerase | D-Mannose 6-phosphate <-> D-Fructose 6-phosphate | cytosol | 5.3.1.8 | g.244739.CDS.529 or g.244739.CDS.1091 | -
mannitol-1-phosphate 5-dehydrogenase | D-Mannitol 1-phosphate + NAD+ <-> D-Fructose 6-phosphate + H+ + NADH | cytosol | 1.1.1.17 | g.244739.CDS.3380 or g.244739.CDS.3380 | -
sorbitol-6-phosphate dehydrogenase | NAD+ + D-Sorbitol 6-phosphate <-> D-Fructose 6-phosphate + H+ + NADH | cytosol | 1.1.1.140 | g.244739.CDS.2374 or g.244739.CDS.2374 | -
Phosphomannomutase | D-Mannose 1-phosphate <-> D-Mannose 6-phosphate | cytosol | 5.4.2.8 | g.244739.CDS.4366 | -
Mannose-1-Phosphate Guanylyltransferase (GDP) | GDP + H+ + D-Mannose 1-phosphate -> GDP-alpha-D-mannose(2-) + phosphate | cytosol | 2.7.7.22 | g.244739.CDS.4165 or g.244739.CDS.4165 | -
GDP-D-Mannose Dehydratase | GDP-alpha-D-mannose(2-) -> GDP-4-dehydro-6-deoxy-alpha-D-mannose(2-) + H2O | cytosol | 4.2.1.47 | g.244739.CDS.4017 | -
GDP-L-Fucose Synthase | GDP-4-dehydro-6-deoxy-alpha-D-mannose(2-) + H+ + NADPH -> GDP-L-fucose(2-) + NADP+ | cytosol | 1.1.1.271 | g.244739.CDS.4618 | -
L-rhamnose isomerase | L-Rhamnose <-> L-Rhamnulose | cytosol | 5.3.1.14 | g.244739.CDS.4404 or g.244739.CDS.4404 | -
rhamnulokinase | ATP + L-Rhamnulose -> ADP + H+ + L-Rhamnulose 1-phosphate | cytosol | 2.7.1.5 | g.244739.CDS.4122 | -
xylose isomerase | D-glucose <-> D-Fructose | cytosol | 5.3.1.5 | g.244739.CDS.3657 or (g.244739.CDS.1601 or g.244739.CDS.2485) | -
Hexokinase (D-Fructose:ATP) | ATP + D-Fructose -> ADP + D-Fructose 6-phosphate + H+ | cytosol | 2.7.1.1, 2.7.1.4 | g.244739.CDS.3071 or g.244739.CDS.3011 | -
Ketohexokinase | ATP + D-Fructose -> ADP + D-Fructose 1-phosphate + H+ | cytosol | 2.7.1.3 | g.244739.CDS.3462 | -

Genes: g.244739.CDS.2513, g.244739.CDS.1708, g.244739.CDS.1931, g.244739.CDS.4618, g.244739.CDS.4017, g.244739.CDS.3071, g.244739.CDS.3011, g.244739.CDS.3462, g.244739.CDS.3380, g.244739.CDS.4165, g.244739.CDS.529, g.244739.CDS.1091, g.244739.CDS.4366, g.244739.CDS.4404, g.244739.CDS.4122, g.244739.CDS.4296, g.244739.CDS.2374, g.244739.CDS.1001, g.244739.CDS.2929, g.244739.CDS.3657, g.244739.CDS.1601, g.244739.CDS.2485

Subsystem: Fructose and mannose metabolism